Cell wall biosynthesis in Eubacterium cellulosolvens 6
Subsystem of AGORA 1.03 Eubacterium cellulosolvens 6, a genome-scale metabolic model of Eubacterium cellulosolvens 6. It holds 48 reactions and 22 genes.

- CMP + 2 proton + Plasmenylethanolamine <=> 1-Alkenyl-2-acylglycerol + CDP-ethanolamine(1-) in the cytosol. R07384, encoded by g.2673.peg.360.
- N-Acetyl-beta-D-mannosaminyl-1,4-N-acetyl-D- glucosaminyldiphosphoundecaprenol + 45 CDPglycerol <=> 45 CMP + 45 proton + Prenol-45n teichoic acid in the cytosol. CDP-glycerol polyglycerophosphate glycerophosphotransferase, encoded by unknown gene.
- 45 D-alanine + 45 ATP + Prenol-45n teichoic acid => 45 AMP + 45 Water + 45 Diphosphate + Prenol-45n teichoic acid-alanine substituted in the cytosol. D-alanine-polyphosphoribitol ligase, encoded by unknown gene.
- Peptidoglycan polymer (n-1 subunits) + Prenol-45n teichoic acid-alanine substituted <=> glycerol teichoic acid (n=45), linked, D-ala substituted + Undecaprenyl phosphate in the cytosol. Teichoic acid D-alanine substituted export, encoded by g.2673.peg.2318 and g.2673.peg.2729.
- UDP-N-acetyl-alpha-D-glucosamine(2-) + Undecaprenyl phosphate => UMP + Undecaprenyl diphospho N-acetyl-glucosamine in the cytosol. UDP-N-acetylglucosamine:undecaprenylphosphate N-acetylglucosamine -1-phosphate transferase, encoded by unknown gene.
- Water + 30 UDP-N-acetyl-D-galactosamine(2-) + 30 UDPglucose <=> minor teichoic acid (acetylgalactosamine glucose phosphate, n=30) + 30 UDP + 30 UMP in the cytosol. Minor teichoic acid synthesis (n=30), encoded by unknown gene.
- UDP-N-acetylmuramoyl-L-alanyl-gamma-D-glutamyl-L-lysyl-D-alanyl-D-alanine + Undecaprenyl phosphate => Undecaprenyl-diphospho-N-acetylmuramoyl-L-alanyl-gamma-D-glutamyl-L-lysyl-D-alanyl-D-alanine + UMP in the cytosol. phospho-N-acetylmuramoyl-pentapeptide-transferase (gamma-glutamate) (EC 2.7.8.13), encoded by g.2673.peg.360.
- Undecaprenyl-diphospho-N-acetylmuramoyl-L-alanyl-gamma-D-glutamyl-L-lysyl-D-alanyl-D-alanine + UDP-N-acetyl-alpha-D-glucosamine(2-) => proton + Undecaprenyl-diphospho-N-acetylmuramoyl-(N-acetylglucosamine)-L-alanyl-gamma-D-glutamyl-L-lysyl-D-alanyl-D-alanine + UDP in the cytosol. UDP-N-acetylglucosamine-N-acetylmuramyl-(pentapeptide)pyrophosphoryl-undecaprenol N-acetylglucosamine transferase (EC 2.4.1.227), encoded by g.2673.peg.1325.
- ATP + Ammonium + Undecaprenyl-diphospho-N-acetylmuramoyl-(N-acetylglucosamine)-L-alanyl-gamma-D-glutamyl-L-lysyl-D-alanyl-D-alanine => ADP + proton + hydrogenphosphate + Undecaprenyl-diphospho-N-acetylmuramoyl-(N-acetylglucosamine)-L-alanyl-D-isoglutaminyl-L-lysyl-D-alanyl-D-alanine in the cytosol. glutamine synthetase (uaaGgla) (EC 6.3.1.2, 6.3.5.-), encoded by g.2673.peg.2144.
- Undecaprenyl phosphate + UDP-N-acetylmuramoyl-L-alanyl-D-glutamyl-meso-2,6-diaminopimeloyl-D-alanyl-D-alanine => Undecaprenyl-diphospho-N-acetylmuramoyl-L-alanyl-D-glutamyl-meso-2,6-diaminopimeloyl-D-alanyl-D-alanine + UMP in the cytosol. phospho-N-acetylmuramoyl-pentapeptide-transferase (meso-2,6-diaminopimelate) (EC 2.7.8.13), encoded by g.2673.peg.360.
- UDP-N-acetyl-alpha-D-glucosamine(2-) + Undecaprenyl-diphospho-N-acetylmuramoyl-L-alanyl-D-glutamyl-meso-2,6-diaminopimeloyl-D-alanyl-D-alanine => proton + Undecaprenyl-diphospho-N-acetylmuramoyl-(N-acetylglucosamine)-L-ala-D-glu-meso-2,6-diaminopimeloyl-D-ala-D-ala + UDP in the cytosol. UDP-N-acetylglucosamine-N-acetylmuramyl-(pentapeptide)pyrophosphoryl-undecaprenol N-acetylglucosamine transferase (EC 2.4.1.227), encoded by g.2673.peg.1325.
- ATP + Ammonium + Undecaprenyl-diphospho-N-acetylmuramoyl-(N-acetylglucosamine)-L-ala-D-glu-meso-2,6-diaminopimeloyl-D-ala-D-ala => ADP + proton + hydrogenphosphate + Undecaprenyl-diphospho-N-acetylmuramoyl-(N-acetylglucosamine)-L-alanyl-D-glutaminyl-meso-2,6-diaminopimeloyl-D-alanyl-D-alanine in the cytosol. glutamine synthetase (uaagmda) (EC 6.3.1.2), encoded by g.2673.peg.2144.
- Peptidoglycan polymer (n-1 subunits) + proton + Undecaprenyl-diphospho-N-acetylmuramoyl-(N-acetylglucosamine)-L-ala-D-glu-meso-2,6-diaminopimeloyl-D-ala-D-ala => Peptidoglycan polymer (n subunits) + carbon dioxide + Undecaprenyl diphosphate in the cytosol. Peptidoglycan subunit synthesis, encoded by g.2673.peg.608.
- Water + Undecaprenyl diphosphate => proton + hydrogenphosphate + Undecaprenyl phosphate in the cytosol. undecaprenyl-diphosphatase, encoded by g.2673.peg.2753 or g.2673.peg.505.
- Peptidoglycan polymer (n-1 subunits) + Prenol-45n teichoic acid-glucose substituted <=> glycerol teichoic acid (n=45), linked, glucose substituted + Undecaprenyl phosphate in the cytosol. Teichoic acid glucose substituted export, encoded by g.2673.peg.2729 and g.2673.peg.2318.
- Peptidoglycan polymer (n-1 subunits) + Prenol-45n teichoic acid <=> glycerol teichoic acid (n=45), linked, unsubstituted + Undecaprenyl phosphate in the cytosol. Teichoic acid unsubstituted export, encoded by g.2673.peg.2318 and g.2673.peg.2729.
- Prenol-45n teichoic acid + 45 UDPglucose <=> 45 proton + Prenol-45n teichoic acid-glucose substituted + 45 UDP in the cytosol. Polyglycerol-phosphate alpha-glucosyltransferase, encoded by unknown gene.
- Ethanolamine => acetaldehyde + Ammonium in the cytosol. Ethanolamine ammonia-lyase (EC 4.3.1.7), encoded by g.2673.peg.1057.
- Ethanolamine + hydrogenphosphate => (2-Aminoethyl)phosphonate + Hydrogen peroxide in the cytosol. Ethanolamine phosphorylase, encoded by g.2673.peg.622 or g.2673.peg.179.
- Acetyl-CoA + D-Glucosamine 1-phosphate => N-Acetyl-D-glucosamine 1-phosphate + Coenzyme A + proton in the cytosol. glucosamine-1-phosphate N-acetyltransferase (EC 2.3.1.157, 2.3.1.4), encoded by 633697.3.peg.2149.
- ATP + Ammonium + Undecaprenyl-diphospho-N-acetylmuramoyl-(N-acetylglucosamine)-L-alanyl-D-glutamyl-L-lysyl-D-alanyl-D-alanine => ADP + proton + hydrogenphosphate + Undecaprenyl-diphospho-N-acetylmuramoyl-(N-acetylglucosamine)-L-alanyl-D-glutaminyl-L-lysyl-D-alanyl-D-alanine in the cytosol. glutamine synthetase (uaaAgld) (EC 6.3.1.2), encoded by g.2673.peg.2144.
- Glycerol 3-phosphate + fa6coa,Iso-C16:0 CoA Isohexadecanoyl-CoA <=> 1-hexadecanoyl-sn-glycerol 3-phosphate + Coenzyme A in the cytosol. Hexadecanoyl(palmitoyl)-glycerol-3-phosphate O-acyltransferase, encoded by g.2673.peg.2415 and g.2673.peg.1138.
- 1,2-Diisoheptadecanoyl-sn-glycerol + UDPglucose <=> proton + Monoglucosyl-1,2 diisoheptadecanoylglycerol + UDP in the cytosol. isoheptadecanoyl-UDP-glucosyltransferase (monoglucosyl), encoded by unknown gene.
- Monoglucosyl-1,2 diisoheptadecanoylglycerol + UDPglucose <=> Diglucosyl-1,2 diisoheptadecanoylglycerol + proton + UDP in the cytosol. isoheptadecanoyl-UDP-glucosyltransferase (diglucosyl), encoded by unknown gene.
- 24 CDPglycerol + Diglucosyl-1,2 diisoheptadecanoylglycerol <=> 24 CMP + 24 proton + Isoheptadecanoyllipoteichoic acid (n=24), linked, unsubstituted in the cytosol. isoheptadecanoyl-lipoteichoic acid synthesis (n=24), linked, unsubstituted, encoded by unknown gene.
- Isoheptadecanoyllipoteichoic acid (n=24), linked, unsubstituted + 24 UDPglucose <=> 24 proton + Isoheptadecanoyllipoteichoic acid (n=24), linked, glucose substituted + 24 UDP in the cytosol. Isoheptadecanoyl-lipoteichoic acid synthesis n=24 linked glucose substituted, encoded by unknown gene.
- 24 D-alanine + 24 ATP + Isoheptadecanoyllipoteichoic acid (n=24), linked, unsubstituted => 24 AMP + 24 Water + Isoheptadecanoyllipoteichoic acid (n=24), linked, D-alanine substituted + 24 Diphosphate in the cytosol. Isoheptadecanoyl-lipoteichoic acid synthesis n=24 unlinked D-alanine substituted, encoded by unknown gene.
- Isoheptadecanoyllipoteichoic acid (n=24), linked, unsubstituted + 24 UDP-N-acetyl-alpha-D-glucosamine(2-) <=> 24 proton + Isoheptadecanoyllipoteichoic acid (n=24), linked, N-acetyl-D-glucosamine + 24 UDP in the cytosol. isoheptadecanoyl-lipoteichoic acid synthesis (n=24), linked, N-acetylglucosamine substituted, encoded by unknown gene.
- D-Glucosamine 1-phosphate <=> D-Glucosamine 6-phosphate in the cytosol. phosphoglucosamine mutase (EC 5.4.2.10), encoded by 633697.3.peg.1858.
- Glycerol 3-phosphate + Stearoyl-CoA (n-C18:0CoA) => 1-octadecanoyl-sn-glycerol 3-phosphate + Coenzyme A in the cytosol. Stearoyl-glycerol-3-phosphate O-acyltransferase, encoded by g.2673.peg.1138 and g.2673.peg.2415.
- 1,2-Diacyl-sn-glycerol (dioctadecanoyl, n-C18:0) + UDPglucose => proton + Monoglucosyl-1,2 distearoylglycerol + UDP in the cytosol. Stearoyl-UDP-glucosyltransferase monoglucosyl, encoded by unknown gene.
- Monoglucosyl-1,2 distearoylglycerol + UDPglucose => Diglucosyl-1,2 distearoylglycerol + proton + UDP in the cytosol. Stearoyl-UDP-glucosyltransferase diglucosyl, encoded by unknown gene.
- 24 CDPglycerol + Diglucosyl-1,2 distearoylglycerol <=> 24 CMP + 24 proton + Stearoyllipoteichoic acid (n=24), linked, unsubstituted in the cytosol. stearoyl-lipoteichoic acid synthesis (n=24), linked, unsubstituted, encoded by unknown gene.
- Stearoyllipoteichoic acid (n=24), linked, unsubstituted + 24 UDPglucose <=> 24 proton + Stearoyllipoteichoic acid (n=24), linked, glucose substituted + 24 UDP in the cytosol. Stearoyl-lipoteichoic acsd synthesis n=24 linked glucose substituted, encoded by unknown gene.
- 24 D-alanine + 24 ATP + Stearoyllipoteichoic acid (n=24), linked, unsubstituted => 24 AMP + 24 Water + 24 Diphosphate + Stearoyllipoteichoic acid (n=24), linked, D-alanine substituted in the cytosol. Stearoyl-lipoteichoic acid synthesis n=24 unlinked D-alanine substituted, encoded by unknown gene.
- Stearoyllipoteichoic acid (n=24), linked, unsubstituted + 24 UDP-N-acetyl-alpha-D-glucosamine(2-) <=> 24 proton + Stearoyllipoteichoic acid (n=24), linked, N-acetyl-D-glucosamine + 24 UDP in the cytosol. stearoyl-lipoteichoic acid synthesis (n=24), linked, N-acetylglucosamine substituted, encoded by unknown gene.
- Glycerol 3-phosphate + Tetradecanoyl-CoA (n-C14:0CoA) <=> 1-tetradecanoyl-sn-glycerol 3-phosphate + Coenzyme A in the cytosol. Tetradecanoyl-CoA(myristoyl)-glycerol-3-phosphate O-acyltransferase, encoded by g.2673.peg.1138 and g.2673.peg.2415.
- dTDP-4-dehydro-6-deoxy-alpha-D-glucose(2-) => dTDP-4-dehydro-6-deoxy-L-mannose(2-) in the cytosol. DTDP-4-Dehydrorhamnose 3, 5-Epimerase (EC 5.1.3.13), encoded by g.2673.peg.2097.
- 24 CDPglycerol + Diglucosyl-1,2 dianteisoheptadecanoylglycerol <=> Anteisoheptadecanoyllipoteichoic acid (n=24), linked, unsubstituted + 24 CMP + 24 proton in the cytosol. anteisoheptadecanoyl-lipoteichoic acid synthesis (n=24), linked, unsubstituted, encoded by unknown gene.
- Anteisoheptadecanoyllipoteichoic acid (n=24), linked, unsubstituted + 24 UDPglucose <=> Anteisoheptadecanoyllipoteichoic acid (n=24), linked, glucose substituted + 24 proton + 24 UDP in the cytosol. Anteisoheptadecanoyl-lipoteichoic acid synthesis n=24 linked glucose substituted, encoded by unknown gene.
- Anteisoheptadecanoyllipoteichoic acid (n=24), linked, unsubstituted + 24 D-alanine + 24 ATP => Anteisoheptadecanoyllipoteichoic acid (n=24), linked, D-alanine substituted + 24 AMP + 24 Water + 24 Diphosphate in the cytosol. Anteisoheptadecanoyl-lipoteichoic acid synthesis n=24 unlinked D-alanine substituted, encoded by unknown gene.
- Anteisoheptadecanoyllipoteichoic acid (n=24), linked, unsubstituted + 24 UDP-N-acetyl-alpha-D-glucosamine(2-) <=> Anteisoheptadecanoyllipoteichoic acid (n=24), linked, N-acetyl-D-glucosamine + 24 proton + 24 UDP in the cytosol. anteisoheptadecanoyl-lipoteichoic acid synthesis (n=24), linked, N-acetylglucosamine substituted, encoded by unknown gene.
- proton + Nicotinamide adenine dinucleotide phosphate - reduced + UDP-N-acetyl-3-O-(1-carboxyvinyl)-D-glucosamine => Nicotinamide adenine dinucleotide phosphate + UDP-N-acetylmuramate in the cytosol. UDP-N-acetylenolpyruvoylglucosamine reductase (EC 1.3.1.98), encoded by g.2673.peg.785.
- L-alanine + ATP + UDP-N-acetylmuramate => ADP + proton + hydrogenphosphate + UDP-N-acetylmuramoyl-L-alanine in the cytosol. UDP-N-acetylmuramoyl-L-alanine synthetase (EC 6.3.2.8), encoded by g.2673.peg.2450.
- ATP + D-Glutamate + UDP-N-acetylmuramoyl-L-alanine => ADP + proton + hydrogenphosphate + UDP-N-acetylmuramoyl-L-alanyl-D-glutamate in the cytosol. UDP-N-acetylmuramoyl-L-alanyl-D-glutamate synthetase (EC 6.3.2.9), encoded by g.2673.peg.175.
- meso-2,6-Diaminoheptanedioate + ATP + UDP-N-acetylmuramoyl-L-alanyl-D-glutamate => ADP + proton + hydrogenphosphate + UDP-N-acetylmuramoyl-L-alanyl-D-gamma-glutamyl-meso-2,6-diaminopimelate in the cytosol. UDP-N-acetylmuramoyl-L-alanyl-D-glutamyl-meso-2,6-diaminopimelate synthetase (EC 6.3.2.13), encoded by g.2673.peg.618.
- D-Alanyl-D-alanine + ATP + UDP-N-acetylmuramoyl-L-alanyl-D-gamma-glutamyl-meso-2,6-diaminopimelate => ADP + proton + hydrogenphosphate + UDP-N-acetylmuramoyl-L-alanyl-D-glutamyl-meso-2,6-diaminopimeloyl-D-alanyl-D-alanine in the cytosol. UDP-N-acetylmuramoyl-L-alanyl-D-glutamyl-meso-2,6-diaminopimeloyl-D-alanyl-D-alanine synthetase (EC 6.3.2.10), encoded by g.2673.peg.265.
- Farnesyl diphosphate + 8 Isopentenyl diphosphate => 8 Diphosphate + Undecaprenyl diphosphate in the cytosol. Undecaprenyl diphosphate synthase (EC 2.5.1, 2.5.1.31, 2.5.1.), encoded by g.2673.peg.2337.

Genes: g.2673.peg.360, g.2673.peg.1057, g.2673.peg.622, g.2673.peg.179, 633697.3.peg.2149, g.2673.peg.2144, g.2673.peg.2415, g.2673.peg.1138, g.2673.peg.608, 633697.3.peg.1858, g.2673.peg.2097, g.2673.peg.2318, g.2673.peg.2729, g.2673.peg.618, g.2673.peg.1325, g.2673.peg.175, g.2673.peg.2450, g.2673.peg.785, g.2673.peg.2753, g.2673.peg.505, g.2673.peg.2337, g.2673.peg.265